Metabolic pathways - Mycobacterium haemophilum (part 2 of 8)
KEGG pathway mhad01100
Organism: Mycobacterium haemophilum (Prokaryotes > Bacteria > Actinomycetota > Mycobacterium)
Projected from a reference pathway through KEGG orthologs, so not all of it need apply to this organism.

[Methionine biosynthesis, aspartate => homoserine => methionine (module M00017, complete in this genome)]
4) L-Homoserine <=> O-Succinyl-L-homoserine. Succinyl-CoA + L-Homoserine <=> CoA + O-Succinyl-L-homoserine (R01777, EC 2.3.1.46). Catalysed by homoserine O-acetyltransferase/O-succinyltransferase: B586_17975.
5) O-Succinyl-L-homoserine <=> L-Cystathionine. O-Succinyl-L-homoserine + L-Cysteine <=> L-Cystathionine + Succinate (R03260, EC 2.5.1.48). Catalysed by cystathionine gamma-synthase: B586_06990.
6) From the product of step 3: L-Homoserine <=> O-Phospho-L-homoserine. ATP + L-Homoserine <=> ADP + O-Phospho-L-homoserine (R01771, EC 2.7.1.39). Catalysed by homoserine kinase: B586_08100.
7) O-Phospho-L-homoserine <=> L-Cystathionine. Reaction R13363. No gene is listed for this step.
8) L-Cystathionine <=> L-Homocysteine. L-Cystathionine + H2O <=> L-Homocysteine + Ammonia + Pyruvate (R01286, EC 4.4.1.13). Catalysed by cysteine-S-conjugate beta-lyase: B586_07895, B586_09740.
9) L-Homocysteine <=> L-Methionine. 5-Methyltetrahydrofolate + L-Homocysteine <=> Tetrahydrofolate + L-Methionine (R00946, EC 2.1.1.13). Catalysed by 5-methyltetrahydrofolate--homocysteine methyltransferase: B586_10570. Alternatively: 5-Methyltetrahydropteroyltri-L-glutamate + L-Homocysteine <=> Tetrahydropteroyltri-L-glutamate + L-Methionine (R04405, EC 2.1.1.14). Catalysed by 5-methyltetrahydropteroyltriglutamate--homocysteine methyltransferase: B586_07235.

[Cobalamin biosynthesis, cobyrinate a,c-diamide => cobalamin (module M00122, complete in this genome)]
1) Cob(II)yrinate a,c diamide <=> Adenosyl cobyrinate a,c diamide. 2 ATP + 2 Cob(II)yrinate a,c diamide + [Reduced NADPH---hemoprotein reductase] <=> 2 Triphosphate + 2 Adenosyl cobyrinate a,c diamide + [Oxidized NADPH---hemoprotein reductase] (R12184, EC 2.5.1.17). Catalysed by cob(I)alamin adenosyltransferase: B586_08185; cob(I)alamin adenosyltransferase: B586_15070.
2) Adenosyl cobyrinate a,c diamide <=> Adenosyl cobyrinate hexaamide. Adenosyl cobyrinate a,c diamide + 4 L-Glutamine + 4 ATP + 4 H2O <=> Adenosyl cobyrinate hexaamide + 4 L-Glutamate + 4 Orthophosphate + 4 ADP (R05225, EC 6.3.5.10). Catalysed by adenosylcobyric acid synthase: B586_18450.
3) Adenosyl cobyrinate hexaamide <=> Adenosyl cobinamide. ATP + Adenosyl cobyrinate hexaamide + (R)-1-Aminopropan-2-ol <=> ADP + Orthophosphate + Adenosyl cobinamide (R07302, EC 6.3.1.10). Catalysed by adenosylcobinamide-phosphate synthase: B586_09970.
4) Adenosyl cobinamide <=> Adenosyl cobinamide phosphate. Adenosyl cobinamide + ATP <=> Adenosyl cobinamide phosphate + ADP (R05221, EC 2.7.1.156). Catalysed by adenosylcobinamide kinase / adenosylcobinamide-phosphate guanylyltransferase: B586_18445. Alternatively: Adenosyl cobinamide + GTP <=> Adenosyl cobinamide phosphate + GDP (R06558, EC 2.7.1.156). Catalysed by adenosylcobinamide kinase / adenosylcobinamide-phosphate guanylyltransferase: B586_18445.
Alternative to steps 3-4: Adenosyl cobyrinate hexaamide <=> Adenosyl cobinamide phosphate. Adenosyl cobyrinate hexaamide + D-1-Aminopropan-2-ol O-phosphate + ATP <=> Adenosyl cobinamide phosphate + ADP + Orthophosphate (R06529, EC 6.3.1.10). Catalysed by adenosylcobinamide-phosphate synthase: B586_09970.
5) Adenosyl cobinamide phosphate <=> Adenosine-GDP-cobinamide. Adenosyl cobinamide phosphate + GTP <=> Adenosine-GDP-cobinamide + Diphosphate (R05222, EC 2.7.7.62). Catalysed by adenosylcobinamide kinase / adenosylcobinamide-phosphate guanylyltransferase: B586_18445.
6) New starting compound: Dimethylbenzimidazole <=> N1-(5-Phospho-alpha-D-ribosyl)-5,6-dimethylbenzimidazole. Nicotinate D-ribonucleotide + Dimethylbenzimidazole <=> Nicotinate + N1-(5-Phospho-alpha-D-ribosyl)-5,6-dimethylbenzimidazole + H+ (R04148, EC 2.4.2.21). Catalysed by nicotinate-nucleotide--dimethylbenzimidazole phosphoribosyltransferase: B586_10130.
7) N1-(5-Phospho-alpha-D-ribosyl)-5,6-dimethylbenzimidazole <=> alpha-Ribazole. N1-(5-Phospho-alpha-D-ribosyl)-5,6-dimethylbenzimidazole + H2O <=> alpha-Ribazole + Orthophosphate (R04594, EC 3.1.3.73). Catalysed by ribonuclease H / adenosylcobalamin/alpha-ribazole phosphatase: B586_10000.
8) Adenosine-GDP-cobinamide + alpha-Ribazole <=> Cobamide coenzyme. Cobamide coenzyme + GMP <=> Adenosine-GDP-cobinamide + alpha-Ribazole (R05223, EC 2.7.8.26). Catalysed by adenosylcobinamide-GDP ribazoletransferase: B586_10125.

[Gluconeogenesis, oxaloacetate => fructose-6P (module M00003, complete in this genome)]
1) Oxaloacetate <=> Phosphoenolpyruvate. GTP + Oxaloacetate <=> GDP + Phosphoenolpyruvate + CO2 (R00431, EC 4.1.1.32). Catalysed by phosphoenolpyruvate carboxykinase (GTP): B586_01295. Alternatively: ITP + Oxaloacetate <=> IDP + Phosphoenolpyruvate + CO2 (R00726, EC 4.1.1.32). Catalysed by phosphoenolpyruvate carboxykinase (GTP): B586_01295.
2) Phosphoenolpyruvate <=> 2-Phospho-D-glycerate. Reaction R00658 (B586_06760), as in step 9 of module M00001.
3) 2-Phospho-D-glycerate <=> 3-Phospho-D-glycerate. Reaction R01518 (gpmA), as in step 8 of module M00001.
4) 3-Phospho-D-glycerate <=> 3-Phospho-D-glyceroyl phosphate. Reaction R01512 (pgk), as in step 7 of module M00001.
5) 3-Phospho-D-glyceroyl phosphate <=> D-Glyceraldehyde 3-phosphate. Reaction R01061 (B586_13380), as in step 6 of module M00001.
6) D-Glyceraldehyde 3-phosphate <=> Glycerone phosphate. Reaction R01015 (B586_13370), as in step 5 of module M00001.
7) Glycerone phosphate + D-Glyceraldehyde 3-phosphate <=> D-Fructose 1,6-bisphosphate. Reaction R01068 (B586_00440), as in step 4 of module M00001.
8) D-Fructose 1,6-bisphosphate <=> D-Fructose 6-phosphate. D-Fructose 1,6-bisphosphate + H2O <=> D-Fructose 6-phosphate + Orthophosphate (R00762, EC 3.1.3.11). Catalysed by fructose-1,6-bisphosphatase II: B586_07075; fructose-bisphosphatase: B586_17165.

[C5 isoprenoid biosynthesis, non-mevalonate pathway (module M00096, complete in this genome)]
1) D-Glyceraldehyde 3-phosphate + Pyruvate <=> 1-Deoxy-D-xylulose 5-phosphate. Pyruvate + D-Glyceraldehyde 3-phosphate <=> 1-Deoxy-D-xylulose 5-phosphate + CO2 (R05636, EC 2.2.1.7). Catalysed by 1-deoxy-D-xylulose-5-phosphate synthase: B586_14430.
2) 1-Deoxy-D-xylulose 5-phosphate <=> 2-C-Methyl-D-erythritol 4-phosphate. 2-C-Methyl-D-erythritol 4-phosphate + NADP+ <=> 1-Deoxy-D-xylulose 5-phosphate + NADPH + H+ (R05688, EC 1.1.1.267). Catalysed by 1-deoxy-D-xylulose-5-phosphate reductoisomerase: B586_15160.
3) 2-C-Methyl-D-erythritol 4-phosphate <=> 4-(Cytidine 5'-diphospho)-2-C-methyl-D-erythritol. 2-C-Methyl-D-erythritol 4-phosphate + CTP <=> 4-(Cytidine 5'-diphospho)-2-C-methyl-D-erythritol + Diphosphate (R05633, EC 2.7.7.60). Catalysed by 2-C-methyl-D-erythritol 4-phosphate cytidylyltransferase: B586_04360.
4) 4-(Cytidine 5'-diphospho)-2-C-methyl-D-erythritol <=> 2-Phospho-4-(cytidine 5'-diphospho)-2-C-methyl-D-erythritol. 4-(Cytidine 5'-diphospho)-2-C-methyl-D-erythritol + ATP <=> 2-Phospho-4-(cytidine 5'-diphospho)-2-C-methyl-D-erythritol + ADP (R05634, EC 2.7.1.148). Catalysed by 4-diphosphocytidyl-2-C-methyl-D-erythritol kinase: B586_06665.
5) 2-Phospho-4-(cytidine 5'-diphospho)-2-C-methyl-D-erythritol <=> 2-C-Methyl-D-erythritol 2,4-cyclodiphosphate. 2-Phospho-4-(cytidine 5'-diphospho)-2-C-methyl-D-erythritol <=> 2-C-Methyl-D-erythritol 2,4-cyclodiphosphate + CMP (R05637, EC 4.6.1.12). Catalysed by 2-C-methyl-D-erythritol 2,4-cyclodiphosphate synthase: B586_04365.
6) 2-C-Methyl-D-erythritol 2,4-cyclodiphosphate <=> 1-Hydroxy-2-methyl-2-butenyl 4-diphosphate. 2-C-Methyl-D-erythritol 2,4-cyclodiphosphate + 2 Reduced ferredoxin <=> 1-Hydroxy-2-methyl-2-butenyl 4-diphosphate + H2O + 2 Oxidized ferredoxin (R08689, EC 1.17.7.1). Catalysed by (E)-4-hydroxy-3-methylbut-2-enyl-diphosphate synthase: B586_15150. Alternatively: 1-Hydroxy-2-methyl-2-butenyl 4-diphosphate + H2O + Oxidized flavodoxin <=> 2-C-Methyl-D-erythritol 2,4-cyclodiphosphate + Reduced flavodoxin (R10859, EC 1.17.7.3). Catalysed by (E)-4-hydroxy-3-methylbut-2-enyl-diphosphate synthase: B586_15150.
7) 1-Hydroxy-2-methyl-2-butenyl 4-diphosphate <=> Isopentenyl diphosphate. 1-Hydroxy-2-methyl-2-butenyl 4-diphosphate + 2 Reduced ferredoxin + 2 H+ <=> Isopentenyl diphosphate + 2 Oxidized ferredoxin + H2O (R05884, EC 1.17.7.4). Catalysed by 4-hydroxy-3-methylbut-2-en-1-yl diphosphate reductase: B586_07110.
8) Isopentenyl diphosphate <=> Dimethylallyl diphosphate (R01123, EC 5.3.3.2). Catalysed by isopentenyl-diphosphate Delta-isomerase: B586_11175.

[Heme biosynthesis, bacteria, glutamyl-tRNA => coproporphyrin III => heme (module M00926, complete in this genome)]
1) L-Glutamyl-tRNA(Glu) <=> (S)-4-Amino-5-oxopentanoate. L-Glutamyl-tRNA(Glu) + NADPH + H+ <=> (S)-4-Amino-5-oxopentanoate + tRNA(Glu) + NADP+ (R04109, EC 1.2.1.70). Catalysed by glutamyl-tRNA reductase: B586_19470.
2) (S)-4-Amino-5-oxopentanoate <=> 5-Aminolevulinate. 5-Aminolevulinate <=> (S)-4-Amino-5-oxopentanoate (R02272, EC 5.4.3.8). Catalysed by glutamate-1-semialdehyde 2,1-aminomutase: B586_19395.
3) 5-Aminolevulinate <=> Porphobilinogen. 2 5-Aminolevulinate <=> Porphobilinogen + 2 H2O (R00036, EC 4.2.1.24). Catalysed by porphobilinogen synthase: B586_18420, B586_19455.
4) Porphobilinogen <=> Hydroxymethylbilane. 4 Porphobilinogen + H2O <=> Hydroxymethylbilane + 4 Ammonia (R00084, EC 2.5.1.61). Catalysed by hydroxymethylbilane synthase: B586_19465.
5) Hydroxymethylbilane <=> Uroporphyrinogen III. Hydroxymethylbilane <=> Uroporphyrinogen III + H2O (R03165, EC 4.2.1.75). Catalysed by uroporphyrinogen-III synthase: B586_00985; uroporphyrinogen III methyltransferase / synthase: B586_19460.
6) Uroporphyrinogen III <=> Coproporphyrinogen III. Uroporphyrinogen III <=> Coproporphyrinogen III + 4 CO2 (R03197, EC 4.1.1.37). Catalysed by uroporphyrinogen decarboxylase: B586_14405.
7) Coproporphyrinogen III <=> Coproporphyrin III. Coproporphyrinogen III + 3 Oxygen <=> Coproporphyrin III + 3 Hydrogen peroxide (R04178, EC 1.3.3.15). Catalysed by protoporphyrinogen/coproporphyrinogen III oxidase: B586_14400.
8) Coproporphyrin III <=> Fe-coproporphyrin III. Fe-coproporphyrin III + 2 H+ <=> Coproporphyrin III + Fe2+ (R11329, EC 4.99.1.9). Catalysed by protoporphyrin/coproporphyrin ferrochelatase: B586_13165.
9) Fe-coproporphyrin III <=> Heme. Fe-coproporphyrin III + 2 Hydrogen peroxide <=> Heme + 2 CO2 + 4 H2O (R11522, EC 1.3.98.5). Catalysed by hydrogen peroxide-dependent heme synthase: B586_14395.

[Deoxyribonucleotide biosynthesis, ADP/GDP/CDP/UDP => dATP/dGTP/dCTP/dUTP (module M00053, complete in this genome)]
1) ADP <=> dADP. dADP + Thioredoxin disulfide + H2O <=> Thioredoxin + ADP (R02017, EC 1.17.4.1). Catalysed by ribonucleoside-diphosphate reductase alpha chain: B586_06130, B586_15905; ribonucleoside-diphosphate reductase beta chain: B586_01140, B586_15890.
2) dADP <=> dATP. ATP + dADP <=> ADP + dATP (R01137, EC 2.7.4.6). Catalysed by nucleoside-diphosphate kinase: B586_08900.
3) New starting compound: GDP <=> dGDP. dGDP + Thioredoxin disulfide + H2O <=> GDP + Thioredoxin (R02019, EC 1.17.4.1). Catalysed by ribonucleoside-diphosphate reductase alpha chain: B586_06130, B586_15905; ribonucleoside-diphosphate reductase beta chain: B586_01140, B586_15890.
4) dGDP <=> dGTP. ATP + dGDP <=> ADP + dGTP (R01857, EC 2.7.4.6). Catalysed by nucleoside-diphosphate kinase: B586_08900.
5) New starting compound: CDP <=> dCDP. dCDP + Thioredoxin disulfide + H2O <=> Thioredoxin + CDP (R02024, EC 1.17.4.1). Catalysed by ribonucleoside-diphosphate reductase alpha chain: B586_06130, B586_15905; ribonucleoside-diphosphate reductase beta chain: B586_01140, B586_15890.
6) dCDP <=> dCTP. ATP + dCDP <=> ADP + dCTP (R02326, EC 2.7.4.6). Catalysed by nucleoside-diphosphate kinase: B586_08900.
7) New starting compound: UDP <=> dUDP. dUDP + Thioredoxin disulfide + H2O <=> Thioredoxin + UDP (R02018, EC 1.17.4.1). Catalysed by ribonucleoside-diphosphate reductase alpha chain: B586_06130, B586_15905; ribonucleoside-diphosphate reductase beta chain: B586_01140, B586_15890.
8) dUDP <=> dUTP. ATP + dUDP <=> ADP + dUTP (R02331, EC 2.7.4.6). Catalysed by nucleoside-diphosphate kinase: B586_08900.

[Siroheme biosynthesis, glutamyl-tRNA => siroheme (module M00846, complete in this genome)]
1) L-Glutamyl-tRNA(Glu) <=> (S)-4-Amino-5-oxopentanoate. Reaction R04109 (B586_19470), as in step 1 of module M00926.
2) (S)-4-Amino-5-oxopentanoate <=> 5-Aminolevulinate. Reaction R02272 (B586_19395), as in step 2 of module M00926.
3) 5-Aminolevulinate <=> Porphobilinogen. Reaction R00036 (B586_18420, B586_19455), as in step 3 of module M00926.
4) Porphobilinogen <=> Hydroxymethylbilane. Reaction R00084 (B586_19465), as in step 4 of module M00926.
5) Hydroxymethylbilane <=> Uroporphyrinogen III. Reaction R03165 (B586_00985, B586_19460), as in step 5 of module M00926.
6) Uroporphyrinogen III <=> Precorrin 2. 2 S-Adenosyl-L-methionine + Uroporphyrinogen III <=> 2 S-Adenosyl-L-homocysteine + Precorrin 2 (R03194, EC 2.1.1.107). Catalysed by uroporphyrin-III C-methyltransferase / precorrin-2 dehydrogenase / sirohydrochlorin ferrochelatase: B586_15060; uroporphyrinogen III methyltransferase / synthase: B586_19460.
7) Precorrin 2 <=> Sirohydrochlorin. Precorrin 2 + NAD+ <=> Sirohydrochlorin + NADH + H+ (R03947, EC 1.3.1.76). Catalysed by uroporphyrin-III C-methyltransferase / precorrin-2 dehydrogenase / sirohydrochlorin ferrochelatase: B586_15060.
8) Sirohydrochlorin <=> Siroheme. Siroheme + 2 H+ <=> Fe2+ + Sirohydrochlorin (R02864, EC 4.99.1.4). Catalysed by uroporphyrin-III C-methyltransferase / precorrin-2 dehydrogenase / sirohydrochlorin ferrochelatase: B586_15060.

[Pyrimidine deoxyribonucleotide biosynthesis, UDP => dTTP (module M00938, complete in this genome)]
1) UDP <=> dUDP. Reaction R02018 (B586_06130, B586_15905, B586_01140, B586_15890), as in step 7 of module M00053.
2) dUDP <=> dUTP. Reaction R02331 (B586_08900), as in step 8 of module M00053.
3) dUTP <=> dUMP. dUTP + H2O <=> dUMP + Diphosphate (R02100, EC 3.6.1.23). Catalysed by dUTP diphosphatase: B586_14510.
4) dUMP <=> dTMP. dUMP + 5,10-Methylenetetrahydrofolate <=> Dihydrofolate + dTMP (R02101, EC 2.1.1.45). Catalysed by thymidylate synthase: B586_14840. Alternatively: 5,10-Methylenetetrahydrofolate + dUMP + NADPH + H+ <=> Tetrahydrofolate + dTMP + NADP+ (R06613, EC 2.1.1.148). Catalysed by thymidylate synthase (FAD): thyX (B586_14800).
5) dTMP <=> dTDP. ATP + dTMP <=> ADP + dTDP (R02094, EC 2.7.4.9). Catalysed by dTMP kinase: B586_17420.
6) dTDP <=> dTTP. ATP + dTDP <=> ADP + dTTP (R02093, EC 2.7.4.6). Catalysed by nucleoside-diphosphate kinase: B586_08900.

[UDP-MurNAc biosynthesis, Fru-6P => UDP-MurNAc (module M00995, complete in this genome)]
1) D-Fructose 6-phosphate <=> D-Glucosamine 6-phosphate. L-Glutamine + D-Fructose 6-phosphate <=> L-Glutamate + D-Glucosamine 6-phosphate (R00768, EC 2.6.1.16). Catalysed by glutamine---fructose-6-phosphate transaminase (isomerizing): B586_18265.
2) D-Glucosamine 6-phosphate <=> alpha-D-Glucosamine 1-phosphate. alpha-D-Glucosamine 1-phosphate <=> D-Glucosamine 6-phosphate (R02060, EC 5.4.2.10). Catalysed by phosphoglucosamine mutase: B586_18290.
3) alpha-D-Glucosamine 1-phosphate <=> N-Acetyl-alpha-D-glucosamine 1-phosphate. Acetyl-CoA + alpha-D-Glucosamine 1-phosphate <=> CoA + N-Acetyl-alpha-D-glucosamine 1-phosphate (R05332, EC 2.3.1.157). Catalysed by bifunctional UDP-N-acetylglucosamine pyrophosphorylase / glucosamine-1-phosphate N-acetyltransferase: glmU (B586_06715).
4) N-Acetyl-alpha-D-glucosamine 1-phosphate <=> UDP-N-acetyl-alpha-D-glucosamine. UTP + N-Acetyl-alpha-D-glucosamine 1-phosphate <=> Diphosphate + UDP-N-acetyl-alpha-D-glucosamine (R00416, EC 2.7.7.23). Catalysed by bifunctional UDP-N-acetylglucosamine pyrophosphorylase / glucosamine-1-phosphate N-acetyltransferase: glmU.
5) UDP-N-acetyl-alpha-D-glucosamine <=> UDP-N-acetyl-3-(1-carboxyvinyl)-D-glucosamine. Phosphoenolpyruvate + UDP-N-acetyl-alpha-D-glucosamine <=> UDP-N-acetyl-3-(1-carboxyvinyl)-D-glucosamine + Orthophosphate (R00660, EC 2.5.1.7). Catalysed by UDP-N-acetylglucosamine 1-carboxyvinyltransferase: B586_08190, B586_15295.
6) UDP-N-acetyl-3-(1-carboxyvinyl)-D-glucosamine <=> UDP-N-acetylmuramate. UDP-N-acetylmuramate + NAD+ <=> UDP-N-acetyl-3-(1-carboxyvinyl)-D-glucosamine + NADH + H+ (R03191, EC 1.3.1.98). Catalysed by UDP-N-acetylmuramate dehydrogenase: murB (B586_19610). Alternatively: UDP-N-acetylmuramate + NADP+ <=> UDP-N-acetyl-3-(1-carboxyvinyl)-D-glucosamine + NADPH + H+ (R03192, EC 1.3.1.98). Catalysed by UDP-N-acetylmuramate dehydrogenase: murB.

[Glyoxylate cycle (module M00012, complete in this genome)]
1) Acetyl-CoA + Oxaloacetate <=> Citrate. Reaction R00351 (B586_05950, B586_05960), as in step 1 of module M00009.
2) Citrate <=> cis-Aconitate. Reaction R01325 (acnA), as in step 2 of module M00009.
3) cis-Aconitate <=> Isocitrate. Reaction R01900 (acnA), as in step 2 of module M00009.
4) Isocitrate <=> Glyoxylate. Isocitrate <=> Succinate + Glyoxylate (R00479, EC 4.1.3.1). Catalysed by isocitrate/methylisocitrate lyase: B586_11300, B586_19685.
5) Acetyl-CoA + Glyoxylate <=> (S)-Malate. (S)-Malate + CoA <=> Acetyl-CoA + H2O + Glyoxylate (R00472, EC 2.3.3.9). Catalysed by malate synthase: B586_11775.
6) (S)-Malate <=> Oxaloacetate. Reaction R00342 (B586_07795), as in step 10 of module M00009.

[Ornithine-ammonia cycle (module M00978, complete in this genome)]
1) Ammonia <=> L-Glutamine. ATP + L-Glutamate + Ammonia <=> ADP + Orthophosphate + L-Glutamine (R00253, EC 6.3.1.2). Catalysed by glutamine synthetase: B586_10060, B586_10070, B586_11570.
2) L-Glutamine <=> Carbamoyl phosphate. 2 ATP + L-Glutamine + HCO3- + H2O <=> 2 ADP + Orthophosphate + L-Glutamate + Carbamoyl phosphate (R00575, EC 6.3.5.5). Catalysed by carbamoyl-phosphate synthase large subunit: carB (B586_13605); carbamoyl-phosphate synthase small subunit: B586_13610.
3) Carbamoyl phosphate <=> L-Citrulline. Carbamoyl phosphate + L-Ornithine <=> Orthophosphate + L-Citrulline (R01398, EC 2.1.3.3). Catalysed by ornithine carbamoyltransferase: B586_12490.
4) L-Citrulline <=> N-(L-Arginino)succinate. ATP + L-Citrulline + L-Aspartate <=> AMP + Diphosphate + N-(L-Arginino)succinate (R01954, EC 6.3.4.5). Catalysed by argininosuccinate synthase: B586_12480.
5) N-(L-Arginino)succinate <=> L-Arginine. N-(L-Arginino)succinate <=> Fumarate + L-Arginine (R01086, EC 4.3.2.1). Catalysed by argininosuccinate lyase: B586_12475.
6) L-Arginine <=> CO2 + Ammonia. L-Arginine + 2 H2O <=> L-Ornithine + CO2 + 2 Ammonia (R13308, EC 3.5.3.27). Catalysed by arginine dihydrolase: B586_09480.

[Mycolic acid biosynthesis, meromycolic acid + alpha-carboxyacyl-CoA + trehalose => TMM => TDM/mAGP/GMM (module M00887, complete in this genome)]
1) Very-long-chain acyl-CoA <=> Very-long-chain alpha-carboxyacyl-CoA. ATP + Very-long-chain acyl-CoA + HCO3- <=> ADP + Orthophosphate + Very-long-chain alpha-carboxyacyl-CoA (R13256, EC 6.4.1.-). Catalysed by acetyl-CoA/propionyl-CoA/long-chain acyl-CoA carboxylase, biotin carboxylase, biotin carboxyl carrier protein: B586_17665; long-chain acyl-CoA carboxylase carboxyl transferase subunit: B586_03055; propionyl-CoA/long-chain acyl-CoA carboxylase carboxyl transferase subunit: B586_17640; acyl-CoA carboxylase epsilon subunit: B586_17645.
2) New starting compound: Meromycolic acid <=> Meromycoloyl-[acp Pks13]. ATP + Meromycolic acid + Acyl-carrier protein <=> AMP + Diphosphate + Meromycoloyl-[acp Pks13] (R13274, EC 6.2.1.-). Catalysed by fatty acyl-AMP ligase FadD32: B586_03045.
3) Meromycoloyl-[acp Pks13] + Very-long-chain alpha-carboxyacyl-CoA + alpha,alpha-Trehalose <=> Trehalose mycolic-beta-ketoester. Meromycoloyl-[acp] + Very-long-chain alpha-carboxyacyl-CoA + alpha,alpha-Trehalose <=> Trehalose mycolic-beta-ketoester + CoA + CO2 + Acyl-carrier protein (R13275). Catalysed by polyketide synthase 13: B586_03050.
4) Trehalose mycolic-beta-ketoester <=> Trehalose monomycolate. Trehalose monomycolate + NADP+ <=> Trehalose mycolic-beta-ketoester + NADPH + H+ (R13276). Catalysed by mycolic acid reductase: B586_08560.
5) Trehalose monomycolate <=> Trehalose dimycolate. 2 Trehalose monomycolate <=> alpha,alpha-Trehalose + Trehalose dimycolate (R13277, EC 2.3.1.122). Catalysed by diacylglycerol O-acyltransferase / trehalose O-mycolyltransferase / mycolyltransferase Ag85: B586_01770, B586_03030, B586_11525.
6) From the product of step 4: Trehalose monomycolate <=> mAGP. Trehalose monomycolate + AGP <=> alpha,alpha-Trehalose + mAGP (R13278, EC 2.3.1.-). Catalysed by diacylglycerol O-acyltransferase / trehalose O-mycolyltransferase / mycolyltransferase Ag85: B586_01770, B586_03030, B586_11525.
7) From the product of step 4: Trehalose monomycolate + D-Glucose <=> Glucose monomycolate. Trehalose monomycolate + D-Glucose <=> alpha,alpha-Trehalose + Glucose monomycolate (R13280, EC 2.3.1.-). Catalysed by diacylglycerol O-acyltransferase / trehalose O-mycolyltransferase / mycolyltransferase Ag85: B586_01770, B586_03030, B586_11525.

[Ornithine biosynthesis, glutamate => ornithine (module M00028, complete in this genome)]
1) L-Glutamate <=> N-Acetyl-L-glutamate. Acetyl-CoA + L-Glutamate <=> CoA + N-Acetyl-L-glutamate (R00259, EC 2.3.1.1). Catalysed by amino-acid N-acetyltransferase: B586_14765; glutamate N-acetyltransferase / amino-acid N-acetyltransferase: B586_12505; N-acetylglutamate synthase: B586_00195.
2) N-Acetyl-L-glutamate <=> N-Acetyl-L-glutamate 5-phosphate. ATP + N-Acetyl-L-glutamate <=> ADP + N-Acetyl-L-glutamate 5-phosphate (R02649, EC 2.7.2.8). Catalysed by acetylglutamate kinase: B586_12500.
3) N-Acetyl-L-glutamate 5-phosphate <=> N-Acetyl-L-glutamate 5-semialdehyde. N-Acetyl-L-glutamate 5-semialdehyde + Orthophosphate + NADP+ <=> N-Acetyl-L-glutamate 5-phosphate + NADPH + H+ (R03443, EC 1.2.1.38). Catalysed by N-acetyl-gamma-glutamyl-phosphate reductase: B586_12510.
4) N-Acetyl-L-glutamate 5-semialdehyde <=> N-Acetylornithine. N-Acetylornithine + 2-Oxoglutarate <=> N-Acetyl-L-glutamate 5-semialdehyde + L-Glutamate (R02283, EC 2.6.1.11). Catalysed by acetylornithine/N-succinyldiaminopimelate aminotransferase: B586_12495.
5) N-Acetylornithine <=> L-Ornithine. N-Acetylornithine + L-Glutamate <=> L-Ornithine + N-Acetyl-L-glutamate (R02282, EC 2.3.1.35). Catalysed by glutamate N-acetyltransferase / amino-acid N-acetyltransferase: B586_12505.

[Guanine ribonucleotide biosynthesis, IMP => GDP,GTP (module M00050, complete in this genome)]
1) IMP <=> Xanthosine 5'-phosphate. IMP + NAD+ + H2O <=> Xanthosine 5'-phosphate + NADH + H+ (R01130, EC 1.1.1.205). Catalysed by IMP dehydrogenase: B586_18170, B586_18175.
2) Xanthosine 5'-phosphate <=> GMP. ATP + Xanthosine 5'-phosphate + Ammonia <=> AMP + Diphosphate + GMP (R01230, EC 6.3.5.2). Catalysed by GMP synthase (glutamine-hydrolysing): B586_18140. Alternatively: ATP + Xanthosine 5'-phosphate + L-Glutamine + H2O <=> AMP + Diphosphate + GMP + L-Glutamate (R01231, EC 6.3.5.2). Catalysed by GMP synthase (glutamine-hydrolysing): B586_18140.
3) GMP <=> GDP. ATP + GMP <=> ADP + GDP (R00332, EC 2.7.4.8). Catalysed by guanylate kinase: B586_13550.
4) GDP <=> GTP. ATP + GDP <=> ADP + GTP (R00330, EC 2.7.4.6). Catalysed by nucleoside-diphosphate kinase: B586_08900.

[Pyrimidine ribonucleotide biosynthesis, UMP => UDP/UTP,CDP/CTP (module M00052, complete in this genome)]
1) UMP <=> UDP. ATP + UMP <=> ADP + UDP (R00158, EC 2.7.4.22). Catalysed by uridylate kinase: pyrH (B586_15195).
2) UDP <=> UTP. ATP + UDP <=> ADP + UTP (R00156, EC 2.7.4.6). Catalysed by nucleoside-diphosphate kinase: B586_08900.
3) UTP <=> CTP. ATP + UTP + Ammonia <=> ADP + Orthophosphate + CTP (R00571, EC 6.3.4.2). Catalysed by CTP synthase: B586_12320. Alternatively: ATP + UTP + L-Glutamine + H2O <=> ADP + Orthophosphate + CTP + L-Glutamate (R00573, EC 6.3.4.2). Catalysed by CTP synthase: B586_12320.
4) CTP <=> CDP. ATP + CDP <=> ADP + CTP (R00570, EC 2.7.4.6). Catalysed by nucleoside-diphosphate kinase: B586_08900.

[NAD biosynthesis, aspartate => quinolinate => NAD (module M00115, complete in this genome)]
1) L-Aspartate <=> Iminoaspartate. L-Aspartate + Oxygen <=> Iminoaspartate + Hydrogen peroxide (R00481, EC 1.4.3.16). Catalysed by L-aspartate oxidase: B586_12810.
2) Iminoaspartate <=> Quinolinate. Quinolinate + 2 H2O + Orthophosphate <=> Iminoaspartate + Glycerone phosphate (R04292, EC 2.5.1.72). Catalysed by quinolinate synthase: B586_12815.
3) Quinolinate <=> Nicotinate D-ribonucleotide. Nicotinate D-ribonucleotide + Diphosphate + CO2 <=> Quinolinate + 5-Phospho-alpha-D-ribose 1-diphosphate (R03348, EC 2.4.2.19). Catalysed by nicotinate-nucleotide pyrophosphorylase (carboxylating): B586_12805.
4) Nicotinate D-ribonucleotide <=> Deamino-NAD+. ATP + Nicotinate D-ribonucleotide <=> Diphosphate + Deamino-NAD+ (R03005, EC 2.7.7.18). Catalysed by nicotinate-nucleotide adenylyltransferase: B586_09000.
5) Deamino-NAD+ <=> NAD+. ATP + Deamino-NAD+ + L-Glutamine + H2O <=> AMP + Diphosphate + NAD+ + L-Glutamate (R00257, EC 6.3.5.1). Catalysed by NAD+ synthase (glutamine-hydrolysing): nadE (B586_08930).

[Pantothenate biosynthesis, valine/L-aspartate => pantothenate (module M00119, complete in this genome)]
1) L-Valine <=> 3-Methyl-2-oxobutanoic acid. Reaction R01214 (B586_10120), as in step 5 of module M00019.
2) 3-Methyl-2-oxobutanoic acid <=> 2-Dehydropantoate. 5,10-Methylenetetrahydrofolate + 3-Methyl-2-oxobutanoic acid + H2O <=> Tetrahydrofolate + 2-Dehydropantoate (R01226, EC 2.1.2.11). Catalysed by 3-methyl-2-oxobutanoate hydroxymethyltransferase: B586_10025.
3) 2-Dehydropantoate <=> (R)-Pantoate. (R)-Pantoate + NADP+ <=> 2-Dehydropantoate + NADPH + H+ (R02472, EC 1.1.1.169). Catalysed by 2-dehydropantoate 2-reductase: B586_13830.
4) New starting compound: L-Aspartate <=> beta-Alanine. L-Aspartate <=> beta-Alanine + CO2 (R00489, EC 4.1.1.11, 4.1.1.15). Catalysed by aspartate 1-decarboxylase: B586_04275; glutamate decarboxylase: B586_18250.
5) (R)-Pantoate + beta-Alanine <=> Pantothenate. ATP + (R)-Pantoate + beta-Alanine <=> AMP + Diphosphate + Pantothenate (R02473, EC 6.3.2.1). Catalysed by pantoate--beta-alanine ligase: B586_04270.

[Coenzyme A biosynthesis, pantothenate => CoA (module M00120, complete in this genome)]
1) Pantothenate <=> D-4'-Phosphopantothenate. ATP + Pantothenate <=> ADP + D-4'-Phosphopantothenate (R03018, EC 2.7.1.33). Catalysed by type I pantothenate kinase: B586_07040; type III pantothenate kinase: B586_04280.
2) D-4'-Phosphopantothenate <=> (R)-4'-Phosphopantothenoyl-L-cysteine. CTP + D-4'-Phosphopantothenate + L-Cysteine <=> CMP + Diphosphate + (R)-4'-Phosphopantothenoyl-L-cysteine (R04231, EC 6.3.2.5). Catalysed by phosphopantothenoylcysteine decarboxylase / phosphopantothenate---cysteine ligase: B586_13540.
3) (R)-4'-Phosphopantothenoyl-L-cysteine <=> Pantetheine 4'-phosphate. (R)-4'-Phosphopantothenoyl-L-cysteine <=> Pantetheine 4'-phosphate + CO2 (R03269, EC 4.1.1.36). Catalysed by phosphopantothenoylcysteine decarboxylase / phosphopantothenate---cysteine ligase: B586_13540.
4) Pantetheine 4'-phosphate <=> Dephospho-CoA. ATP + Pantetheine 4'-phosphate <=> Diphosphate + Dephospho-CoA (R03035, EC 2.7.7.3). Catalysed by pantetheine-phosphate adenylyltransferase: B586_15520.
5) Dephospho-CoA <=> CoA. ATP + Dephospho-CoA <=> ADP + CoA (R00130, EC 2.7.1.24). Catalysed by dephospho-CoA kinase: coaE (B586_12625).

[Biotin biosynthesis, pimeloyl-ACP/CoA => biotin (module M00123, complete in this genome)]
1) Pimeloyl-[acyl-carrier protein] <=> 8-Amino-7-oxononanoate. Pimeloyl-[acyl-carrier protein] + L-Alanine <=> 8-Amino-7-oxononanoate + Acyl-carrier protein + CO2 (R10124, EC 2.3.1.47). Catalysed by 8-amino-7-oxononanoate synthase: B586_12855.
2) New starting compound: Pimeloyl-CoA <=> 8-Amino-7-oxononanoate. Pimeloyl-CoA + L-Alanine <=> 8-Amino-7-oxononanoate + CoA + CO2 (R03210, EC 2.3.1.47). Catalysed by 8-amino-7-oxononanoate synthase: B586_12855.
3) 8-Amino-7-oxononanoate <=> 7,8-Diaminononanoate. S-Adenosyl-L-methionine + 8-Amino-7-oxononanoate <=> S-Adenosyl-4-methylthio-2-oxobutanoate + 7,8-Diaminononanoate (R03231, EC 2.6.1.62). Catalysed by adenosylmethionine---8-amino-7-oxononanoate aminotransferase: B586_12860.
4) 7,8-Diaminononanoate <=> Dethiobiotin. ATP + 7,8-Diaminononanoate + CO2 <=> ADP + Orthophosphate + Dethiobiotin (R03182, EC 6.3.3.3). Catalysed by dethiobiotin synthetase: B586_12850.
5) Dethiobiotin <=> Biotin. Dethiobiotin + Sulfur donor + 2 S-Adenosyl-L-methionine + 2 e- + 2 H+ <=> Biotin + 2 L-Methionine + 2 5'-Deoxyadenosine (R01078, EC 2.8.1.6). Catalysed by biotin synthase: B586_11125, B586_12840.

[Ergothioneine biosynthesis, bacteria, histidine => ergothioneine (module M01062, complete in this genome)]
1) L-Glutamate + L-Cysteine <=> gamma-L-Glutamyl-L-cysteine. ATP + L-Glutamate + L-Cysteine <=> ADP + Orthophosphate + gamma-L-Glutamyl-L-cysteine (R00894, EC 6.3.2.2). Catalysed by glutamate---cysteine ligase: B586_03740; glutamate---cysteine ligase / carboxylate-amine ligase: B586_00170.
2) New starting compound: L-Histidine <=> Hercynine. L-Histidine + 3 S-Adenosyl-L-methionine + H+ <=> Hercynine + 3 S-Adenosyl-L-homocysteine (R01169, EC 2.1.1.44). Catalysed by L-histidine Nalpha-methyltransferase: B586_03755.
3) gamma-L-Glutamyl-L-cysteine + Hercynine <=> gamma-L-Glutamyl-S-(hercyn-2-yl)-L-cysteine S-oxide. Hercynine + gamma-L-Glutamyl-L-cysteine + Oxygen <=> gamma-L-Glutamyl-S-(hercyn-2-yl)-L-cysteine S-oxide + H2O (R11013, EC 1.14.99.50). Catalysed by gamma-glutamyl hercynylcysteine S-oxide synthase: B586_03745.
4) gamma-L-Glutamyl-S-(hercyn-2-yl)-L-cysteine S-oxide <=> S-(Hercyn-2-yl)-L-cysteine S-oxide. gamma-L-Glutamyl-S-(hercyn-2-yl)-L-cysteine S-oxide + H2O <=> S-(Hercyn-2-yl)-L-cysteine S-oxide + L-Glutamate (R11021, EC 3.5.1.118). Catalysed by gamma-glutamyl hercynylcysteine S-oxide hydrolase: B586_03750.
5) S-(Hercyn-2-yl)-L-cysteine S-oxide <=> Ergothioneine. S-(Hercyn-2-yl)-L-cysteine S-oxide + Reduced acceptor <=> Ergothioneine + Pyruvate + Ammonia + Acceptor (R11023, EC 4.4.1.36). Catalysed by hercynylcysteine S-oxide lyase: B586_03760.
